ecModel (SysBioChalmers/EnzymeConstrained_humanModels): Starch and sucrose metabolism
Organism: Homo sapiens
46 reactions and 17 genes.

1. Alpha-Amylase, Extracellular (Glygn2 -> Glygn4), EC 3.2.1.1
   8 H2O + glycogenin G4G7 => 8 glucose + Glycogen, Structure 4 (Glycogenin-1,6-{2[1,4-Glc], [1,4-Glc]})  (extracellular)
   Genes: SLC3A2

2. (arm)
   H2O + maltose => pmet_HMR_3989  (extracellular)
   Genes: GAA or GANC

3. (No1)
   pmet_HMR_3989 + 1.2626e-05 prot_P10253 => 2 glucose  (extracellular)
   Genes: GAA

4. (No2)
   pmet_HMR_3989 + 1.2626e-05 prot_Q8TET4 => 2 glucose  (extracellular)
   Genes: GANC

5. (No1)
   H2O [cytosol] + 2 NAD+ [cytosol] + UDP-glucose [cytosol] + 0.00012626 prot_O60701 [extracellular] => 3 H+ [cytosol] + 2 NADH [cytosol] + UDP-glucuronate [cytosol]
   Genes: UGDH

6. (No1)
   H2O + trehalose + 2.3624e-05 prot_Q32M88 => 2 glucose  (extracellular)
   Genes: PGGHG

7. (arm)
   UDP-glucose => pmet_HMR_9727  (cytosol)
   Genes: GYS1 or PPP1R3C or PPP1R3B

8. (No1)
   1.0163e-06 prot_P13807 [extracellular] + pmet_HMR_9727 [cytosol] => UDP [cytosol] + glycogen [cytosol]
   Genes: GYS1

9. (No2)
   pmet_HMR_9727 [cytosol] + 1.0163e-06 prot_Q9UQK1 [extracellular] => UDP [cytosol] + glycogen [cytosol]
   Genes: PPP1R3C

10. (No3)
   pmet_HMR_9727 [cytosol] + 1.0163e-06 prot_Q86XI6 [extracellular] => UDP [cytosol] + glycogen [cytosol]
   Genes: PPP1R3B

11. (No1)
   H2O [cytosol] + maltodecaose [cytosol] + 6.2704e-07 prot_P19961 [extracellular] => fructose [cytosol] + maltononaose [cytosol]
   Genes: AMY2B

12. (No1)
   2 H2O [cytosol] + maltononaose [cytosol] + 6.2704e-07 prot_P19961 [extracellular] => 2 fructose [cytosol] + maltoheptaose [cytosol]
   Genes: AMY2B

13. (No1)
   H2O [cytosol] + maltoheptaose [cytosol] + 2.6455e-06 prot_P19961 [extracellular] => fructose [cytosol] + maltohexaose [cytosol]
   Genes: AMY2B

14. (No1)
   H2O [cytosol] + maltohexaose [cytosol] + 6.2704e-07 prot_P19961 [extracellular] => fructose [cytosol] + maltopentaose [cytosol]
   Genes: AMY2B

15. (No1)
   H2O [cytosol] + maltopentaose [cytosol] + 2.9332e-06 prot_P19961 [extracellular] => fructose [cytosol] + maltotetraose [cytosol]
   Genes: AMY2B

16. (No1)
   H2O [cytosol] + maltotetraose [cytosol] + 6.2704e-07 prot_P19961 [extracellular] => fructose [cytosol] + maltotriose [cytosol]
   Genes: AMY2B

17. (No1)
   H2O [cytosol] + maltotriose [cytosol] + 1.0443e-05 prot_Q8TET4 [extracellular] => glucose [cytosol] + maltose [cytosol]
   Genes: GANC

18. (No1)
   H2O [cytosol] + maltose [cytosol] + 1.2626e-05 prot_Q8TET4 [extracellular] => 2 glucose [cytosol]
   Genes: GANC

19. (No1)
   H2O [lysosome] + maltotriose [lysosome] + 1.0443e-05 prot_P10253 [extracellular] => glucose [lysosome] + maltose [lysosome]
   Genes: GAA

20. (No1)
   H2O [lysosome] + maltose [lysosome] + 1.2626e-05 prot_P10253 [extracellular] => 2 glucose [lysosome]
   Genes: GAA

21. Alpha, Alpha-Trehalase (No1)
   H2O [cytosol] + trehalose [cytosol] + 2.3624e-05 prot_Q32M88 [extracellular] => 2 glucose [cytosol]
   Genes: PGGHG

22. UDPglucose Pyrophosphohydrolase (No1)
   H2O + UDP-glucose + 9.8503e-07 prot_P22413 => 2 H+ + UMP + glucose-1-phosphate  (extracellular)
   Genes: ENPP1

23. (arm)
   glycogenin + 8 UDP-glucose => pmet_HMR_5395  (cytosol)
   Genes: GYG2 or GYG1

24. (No1)
   pmet_HMR_5395 [cytosol] + 0.12143 prot_O15488 [extracellular] => glycogenin G8 [cytosol] + 8 UDP [cytosol]
   Genes: GYG2

25. (arm)
   glycogenin G8 + 3 UDP-glucose => pmet_HMR_5396  (cytosol)
   Genes: GYG2 or GYS1 or GYG1

26. (No1)
   0.045537 prot_O15488 [extracellular] + pmet_HMR_5396 [cytosol] => glycogenin G11 [cytosol] + 3 UDP [cytosol]
   Genes: GYG2

27. (No1)
   glycogenin G11 [cytosol] + 2.7778e-07 prot_Q04446 [extracellular] => glycogenin G4G7 [cytosol]
   Genes: GBE1

28. (arm)
   glycogenin G4G7 + 3 Pi => pmet_HMR_5398  (cytosol)
   Genes: PYGL or PYGB

29. (No1)
   pmet_HMR_5398 [cytosol] + 0.27778 prot_P06737 [extracellular] => 3 glucose-1-phosphate [cytosol] + glycogenin G4G4 [cytosol]
   Genes: PYGL

30. (No1)
   1,3-bisphospho-D-glycerate [cytosol] + glucose-1-phosphate [cytosol] + 2.3501e-07 prot_Q6PCE3 [extracellular] => 3-phospho-D-glycerate [cytosol] + glucose-1,6-bisphosphate [cytosol]
   Genes: PGM2L1

31. (No1)
   glycogenin G4G4 [cytosol] + 1.0808e-07 prot_P35573 [extracellular] => glycogenin G7G1 [cytosol]
   Genes: AGL

32. (No1)
   glycogenin G7G1 [cytosol] + H2O [cytosol] + 1.0808e-07 prot_P35573 [extracellular] => glucose [cytosol] + glycogenin G7 [cytosol]
   Genes: AGL

33. (arm)
   glycogenin G7 + 7 Pi => pmet_HMR_5401  (cytosol)
   Genes: PYGL or PYGB

34. (No1)
   0.27778 prot_P06737 [extracellular] + pmet_HMR_5401 [cytosol] => 7 glucose-1-phosphate [cytosol] + glycogenin [cytosol]
   Genes: PYGL

35. (No2)
   0.27778 prot_P11216 [extracellular] + pmet_HMR_5401 [cytosol] => 7 glucose-1-phosphate [cytosol] + glycogenin [cytosol]
   Genes: PYGB

36. Glycogen Phosphorylase (Amyls -> Glc-D) (arm)
   glycogenin G7 + 7 H2O => pmet_GLPASE2  (cytosol)
   Genes: PYGL or PYGB

37. Glycogen Phosphorylase (Amyls -> Glc-D) (No1)
   0.27778 prot_P06737 [extracellular] + pmet_GLPASE2 [cytosol] => 7 glucose [cytosol] + Tyr-194 Of Apo-Glycogenin Protein (Primer For Glycogen Synthesis) [cytosol]
   Genes: PYGL

38. Glycogenin Self-Glucosylation (arm)
   8 UDP-glucose + Tyr-194 Of Apo-Glycogenin Protein (Primer For Glycogen Synthesis) => pmet_GGNG  (cytosol)
   Genes: (GYS1 and GYG1) or (GYG2 and GYS1)

39. Glycogenin Self-Glucosylation (No1)
   0.12143 prot_P46976 [extracellular] + 0.12143 prot_P13807 [extracellular] + pmet_GGNG [cytosol] => glycogenin [cytosol] + 8 H+ [cytosol] + 8 UDP [cytosol]
   Genes: GYS1 and GYG1

40. Glycogenin Self-Glucosylation (No2)
   0.12143 prot_O15488 [extracellular] + 0.12143 prot_P13807 [extracellular] + pmet_GGNG [cytosol] => glycogenin [cytosol] + 8 H+ [cytosol] + 8 UDP [cytosol]
   Genes: GYG2 and GYS1

41. Glycogen Phosphorylase (Amyls -> Glc-D) (No2)
   0.27778 prot_P11216 [extracellular] + pmet_GLPASE2 [cytosol] => 7 glucose [cytosol] + Tyr-194 Of Apo-Glycogenin Protein (Primer For Glycogen Synthesis) [cytosol]
   Genes: PYGB

42. Glycogen Debranching Enzyme (No1)
   glycogenin G4G4 [cytosol] + H2O [cytosol] + 1.0808e-07 prot_P35573 [extracellular] => glucose [cytosol] + glycogenin G7 [cytosol]
   Genes: AGL

43. (No2)
   pmet_HMR_5398 [cytosol] + 0.27778 prot_P11216 [extracellular] => 3 glucose-1-phosphate [cytosol] + glycogenin G4G4 [cytosol]
   Genes: PYGB

44. (No2)
   pmet_HMR_5396 [cytosol] + 1.0163e-06 prot_P13807 [extracellular] => glycogenin G11 [cytosol] + 3 UDP [cytosol]
   Genes: GYS1

45. (No3)
   0.045537 prot_P46976 [extracellular] + pmet_HMR_5396 [cytosol] => glycogenin G11 [cytosol] + 3 UDP [cytosol]
   Genes: GYG1

46. (No2)
   pmet_HMR_5395 [cytosol] + 0.12143 prot_P46976 [extracellular] => glycogenin G8 [cytosol] + 8 UDP [cytosol]
   Genes: GYG1